Pathway: Biosynthesis of secondary metabolites - Leclercia sp. Colony189 (part 3 of 3)
KEGG pathway ler01110
Organism: Leclercia sp. Colony189 (Prokaryotes > Bacteria > Enterobacteria > Leclercia)
The steps and any description are KEGG's general ones. This genome's genes are matched to them by orthology.

Further reactions:
* Phosphatidylcholine <=> (9Z,12Z,15Z)-Octadecatrienoic acid. Phosphatidylcholine + H2O <=> 2-Acyl-sn-glycero-3-phosphocholine + (9Z,12Z,15Z)-Octadecatrienoic acid (R07860, EC 3.1.1.32). Catalysed by phospholipase A1/A2: pldA.
* ADP <=> ATP. ATP + NDP <=> ADP + Nucleoside triphosphate (R00331, EC 2.7.4.6). Catalysed by nucleoside-diphosphate kinase: GNG29_16650.
* L-Glutamate 5-semialdehyde <=> L-Glutamyl 5-phosphate. L-Glutamate 5-semialdehyde + Orthophosphate + NADP+ <=> L-Glutamyl 5-phosphate + NADPH + H+ (R03313, EC 1.2.1.41). Catalysed by glutamate-5-semialdehyde dehydrogenase: proA (GNG29_04660).
* N-Acetyl-L-glutamate 5-semialdehyde <=> N-Acetyl-L-glutamate 5-phosphate. N-Acetyl-L-glutamate 5-semialdehyde + Orthophosphate + NADP+ <=> N-Acetyl-L-glutamate 5-phosphate + NADPH + H+ (R03443, EC 1.2.1.38). Catalysed by N-acetyl-gamma-glutamyl-phosphate reductase: argC (GNG29_22350).
* L-Ornithine <=> Putrescine. L-Ornithine <=> Putrescine + CO2 (R00670, EC 4.1.1.17). Catalysed by ornithine decarboxylase: speF (GNG29_06475), speC (GNG29_19125).
* N-Methylputrescine <=> 1-Methylpyrrolinium. N-Methylputrescine + Oxygen + H+ <=> 1-Methylpyrrolinium + Hydrogen peroxide + Ammonia (R04027, EC 1.4.3.21). Catalysed by primary-amine oxidase: tynA.
* S-Adenosylmethioninamine + Putrescine <=> Spermidine. S-Adenosylmethioninamine + Putrescine <=> 5'-Methylthioadenosine + Spermidine (R01920, EC 2.5.1.16). Catalysed by spermidine synthase: speE (GNG29_04115).
* sn-Glycerol 3-phosphate <=> Glycerone phosphate. sn-Glycerol 3-phosphate + NAD+ <=> Glycerone phosphate + NADH + H+ (R00842, EC 1.1.1.94). Catalysed by glycerol-3-phosphate dehydrogenase (NAD(P)+): gpsA (GNG29_00575).
* sn-Glycerol 3-phosphate <=> Glycerone phosphate. sn-Glycerol 3-phosphate + NADP+ <=> Glycerone phosphate + NADPH + H+ (R00844, EC 1.1.1.94). Catalysed by glycerol-3-phosphate dehydrogenase (NAD(P)+): gpsA.
* sn-Glycerol 3-phosphate <=> Glycerone phosphate. sn-Glycerol 3-phosphate + FAD <=> Glycerone phosphate + FADH2 (R00848, EC 1.1.5.3). Catalysed by glycerol-3-phosphate dehydrogenase: glpA (GNG29_15645), GNG29_21340; glycerol-3-phosphate dehydrogenase subunit B: glpB (GNG29_15650); glycerol-3-phosphate dehydrogenase subunit C: glpC (GNG29_15655).
* sn-Glycerol 3-phosphate <=> 1-Acyl-sn-glycerol 3-phosphate. sn-Glycerol 3-phosphate + Acyl-CoA <=> 1-Acyl-sn-glycerol 3-phosphate + CoA (R00851, EC 2.3.1.15). Catalysed by glycerol-3-phosphate O-acyltransferase: plsB (GNG29_01175).
* sn-Glycerol 3-phosphate <=> 1-Acyl-sn-glycerol 3-phosphate. Acyl phosphate + sn-Glycerol 3-phosphate <=> 1-Acyl-sn-glycerol 3-phosphate + Orthophosphate (R12241, EC 2.3.1.275). Catalysed by acyl phosphate:glycerol-3-phosphate acyltransferase: plsY (GNG29_19650).
* D-Ribulose 5-phosphate <=> D-Xylulose 5-phosphate (R01529, EC 5.1.3.1). Catalysed by ribulose-phosphate 3-epimerase: GNG29_21165.
* 2-Polyprenyl-6-methoxyphenol <=> 2-Polyprenyl-6-methoxy-1,4-benzoquinone. 2-Polyprenyl-6-methoxyphenol + Oxygen <=> 2-Polyprenyl-6-methoxy-1,4-benzoquinone + H2O (R08773, EC 1.14.13.-). Catalysed by 2-octaprenyl-6-methoxyphenol hydroxylase: ubiH.
* 2-Polyprenyl-6-methoxy-1,4-benzoquinone <=> 2-Polyprenyl-3-methyl-6-methoxy-1,4-benzoquinone. 2-Polyprenyl-6-methoxy-1,4-benzoquinone + S-Adenosyl-L-methionine <=> 2-Polyprenyl-3-methyl-6-methoxy-1,4-benzoquinone + S-Adenosyl-L-homocysteine (R08774). Catalysed by demethylmenaquinone methyltransferase / 2-methoxy-6-polyprenyl-1,4-benzoquinol methylase: ubiE.
* 2-Polyprenyl-3-methyl-6-methoxy-1,4-benzoquinone <=> 2-Polyprenyl-3-methyl-5-hydroxy-6-methoxy-1,4-benzoquinone. 2-Polyprenyl-3-methyl-6-methoxy-1,4-benzoquinone + Reduced acceptor + Oxygen <=> 2-Polyprenyl-3-methyl-5-hydroxy-6-methoxy-1,4-benzoquinone + Acceptor + H2O (R08775, EC 1.14.13.-). Catalysed by 3-demethoxyubiquinol 3-hydroxylase: ubiF.
* D-Fructose 6-phosphate <=> D-Fructose 1,6-bisphosphate. ATP + D-Fructose 6-phosphate <=> ADP + D-Fructose 1,6-bisphosphate (R00756, EC 2.7.1.11). Catalysed by 6-phosphofructokinase 1: pfkA (GNG29_22540); 6-phosphofructokinase 2: pfkB (GNG29_09530).
* D-Fructose 1,6-bisphosphate <=> Glycerone phosphate + D-Glyceraldehyde 3-phosphate (R01068, EC 4.1.2.13). Catalysed by fructose-bisphosphate aldolase, class II: GNG29_01420, fbaA (GNG29_18880); fructose-bisphosphate aldolase, class I: fbaB (GNG29_15125).
* D-Glyceraldehyde 3-phosphate <=> Glycerone phosphate (R01015, EC 5.3.1.1). Catalysed by triosephosphate isomerase (TIM): tpiA (GNG29_22520).
* D-Glyceraldehyde 3-phosphate <=> 3-Phospho-D-glyceroyl phosphate. D-Glyceraldehyde 3-phosphate + Orthophosphate + NAD+ <=> 3-Phospho-D-glyceroyl phosphate + NADH + H+ (R01061, EC 1.2.1.12). Catalysed by glyceraldehyde 3-phosphate dehydrogenase (phosphorylating): gapA (GNG29_09300), gap (GNG29_11880).
* D-Glyceraldehyde 3-phosphate + D-Fructose 6-phosphate <=> D-Erythrose 4-phosphate + D-Xylulose 5-phosphate. D-Fructose 6-phosphate + D-Glyceraldehyde 3-phosphate <=> D-Erythrose 4-phosphate + D-Xylulose 5-phosphate (R01067, EC 2.2.1.1). Catalysed by transketolase: GNG29_05810, GNG29_05815, tkt (GNG29_16385), GNG29_17855, GNG29_17860, tkt (GNG29_18895).
* D-Glyceraldehyde 3-phosphate + Sedoheptulose 7-phosphate <=> D-Xylulose 5-phosphate + D-Ribose 5-phosphate. Sedoheptulose 7-phosphate + D-Glyceraldehyde 3-phosphate <=> D-Ribose 5-phosphate + D-Xylulose 5-phosphate (R01641, EC 2.2.1.1). Catalysed by transketolase: GNG29_05810, GNG29_05815, tkt, GNG29_17855, GNG29_17860.
* D-Ribose 5-phosphate <=> 5-Phospho-alpha-D-ribose 1-diphosphate. ATP + D-Ribose 5-phosphate <=> AMP + 5-Phospho-alpha-D-ribose 1-diphosphate (R01049, EC 2.7.6.1). Catalysed by ribose-phosphate pyrophosphokinase: prs (GNG29_12880).
* D-Ribose 5-phosphate <=> D-Ribulose 5-phosphate (R01056, EC 5.3.1.6). Catalysed by ribose 5-phosphate isomerase A: rpiA (GNG29_18855).
* D-Glyceraldehyde 3-phosphate + Sedoheptulose 7-phosphate <=> D-Erythrose 4-phosphate + D-Fructose 6-phosphate. Sedoheptulose 7-phosphate + D-Glyceraldehyde 3-phosphate <=> D-Erythrose 4-phosphate + D-Fructose 6-phosphate (R08575, EC 2.2.1.2). Catalysed by transaldolase: tal (GNG29_03580), tal (GNG29_16380).
* D-Fructose 6-phosphate <=> D-Fructose 1,6-bisphosphate. D-Fructose 1,6-bisphosphate + H2O <=> D-Fructose 6-phosphate + Orthophosphate (R00762, EC 3.1.3.11). Catalysed by fructose-1,6-bisphosphatase II: glpX (GNG29_22500); fructose-1,6-bisphosphatase I: GNG29_02550.
* 2-Oxoadipate <=> Glutaryl-CoA. 2-Oxoadipate + CoA + NAD+ <=> Glutaryl-CoA + CO2 + NADH + H+ (R01933, EC 1.2.1.-). Catalysed by dihydrolipoyl dehydrogenase: lpdA; 2-oxoglutarate dehydrogenase E2 component (dihydrolipoamide succinyltransferase): odhB.
* Indole <=> L-Tryptophan. L-Serine + Indole <=> L-Tryptophan + H2O (R00674, EC 4.2.1.20). Catalysed by tryptophan synthase alpha chain: trpA; tryptophan synthase beta chain: trpB.
* S-Adenosyl-L-methionine <=> S-Adenosylmethioninamine. S-Adenosyl-L-methionine + H+ <=> S-Adenosylmethioninamine + CO2 (R00178, EC 4.1.1.50). Catalysed by S-adenosylmethionine decarboxylase: speD (GNG29_04110).
* Shikimate <=> 3-Dehydroshikimate. Shikimate + PQQ <=> 3-Dehydroshikimate + PQQH2 (R02415, EC 1.1.5.8). Catalysed by quinate dehydrogenase (quinone): GNG29_11680.
* Urea <=> Urea-1-carboxylate. ATP + Urea + HCO3- <=> ADP + Orthophosphate + Urea-1-carboxylate (R00774, EC 6.3.4.6). Catalysed by urea/guanidine carboxylase: uca (GNG29_10495).
* Urea-1-carboxylate <=> CO2. Urea-1-carboxylate + H2O <=> 2 CO2 + 2 Ammonia (R00005, EC 3.5.1.54). Catalysed by allophanate hydrolase: atzF (GNG29_10500).
* L-Arginine <=> Agmatine. L-Arginine <=> Agmatine + CO2 (R00566, EC 4.1.1.19). Catalysed by arginine decarboxylase: speA (GNG29_19005).
* Agmatine <=> Putrescine. Agmatine + H2O <=> Putrescine + Urea (R01157, EC 3.5.3.11). Catalysed by agmatinase: speB (GNG29_18980).
* Prephenate <=> 3-(4-Hydroxyphenyl)pyruvate. Prephenate + NAD+ <=> 3-(4-Hydroxyphenyl)pyruvate + CO2 + NADH + H+ (R01728, EC 1.3.1.12). Catalysed by chorismate mutase / prephenate dehydrogenase: tyrA.
* Isocitrate <=> Oxalosuccinate. Isocitrate + NADP+ <=> Oxalosuccinate + NADPH + H+ (R01899, EC 1.1.1.42). Catalysed by isocitrate dehydrogenase: GNG29_08920.
* Oxalosuccinate <=> 2-Oxoglutarate. Oxalosuccinate <=> 2-Oxoglutarate + CO2 (R00268, EC 1.1.1.42). Catalysed by isocitrate dehydrogenase: GNG29_08920.
* (S)-Malate <=> Oxaloacetate. (S)-Malate + Quinone <=> Oxaloacetate + Hydroquinone (R00361, EC 1.1.5.4). Catalysed by malate dehydrogenase (quinone): mqo (GNG29_15555).
* (S)-Malate <=> Fumarate. (S)-Malate <=> Fumarate + H2O (R01082, EC 4.2.1.2). Catalysed by fumarate hydratase D: fumD (GNG29_09735); fumarate hydratase, class I: GNG29_10120; fumarate hydratase, class II: fumC (GNG29_10125).
* D-Glucose 1-phosphate <=> alpha-D-Glucose 6-phosphate (R00959, EC 5.4.2.2). Catalysed by phosphoglucomutase: GNG29_06465.
* alpha-D-Glucose 6-phosphate <=> beta-D-Glucose 6-phosphate (R02739, EC 5.1.3.15, 5.3.1.9). Catalysed by glucose-6-phosphate 1-epimerase: GNG29_09295; glucose-6-phosphate isomerase: GNG29_01125; glucose-6-phosphate isomerase, archaeal: GNG29_03680.
* beta-D-Glucose 6-phosphate <=> D-Glucono-1,5-lactone 6-phosphate. beta-D-Glucose 6-phosphate + NADP+ <=> D-Glucono-1,5-lactone 6-phosphate + NADPH + H+ (R02736, EC 1.1.1.363, 1.1.1.49). Catalysed by glucose-6-phosphate 1-dehydrogenase: zwf (GNG29_13750).
* D-Glucono-1,5-lactone 6-phosphate <=> 6-Phospho-D-gluconate. D-Glucono-1,5-lactone 6-phosphate + H2O <=> 6-Phospho-D-gluconate (R02035, EC 3.1.1.31). Catalysed by 6-phosphogluconolactonase: GNG29_02620, GNG29_06775.
* 6-Phospho-D-gluconate <=> D-Ribulose 5-phosphate. 6-Phospho-D-gluconate + NADP+ <=> D-Ribulose 5-phosphate + CO2 + NADPH + H+ (R01528, EC 1.1.1.44). Catalysed by 6-phosphogluconate dehydrogenase: gndA (GNG29_14840).
* 6-Phospho-D-gluconate <=> D-Ribulose 5-phosphate. 6-Phospho-D-gluconate + NAD+ <=> D-Ribulose 5-phosphate + CO2 + NADH + H+ (R10221, EC 1.1.1.343). Catalysed by 6-phosphogluconate dehydrogenase: gndA.
* beta-D-Glucose 6-phosphate <=> D-Glucono-1,5-lactone 6-phosphate. beta-D-Glucose 6-phosphate + NAD+ <=> D-Glucono-1,5-lactone 6-phosphate + NADH + H+ (R10907, EC 1.1.1.363). Catalysed by glucose-6-phosphate 1-dehydrogenase: zwf.
* alpha-D-Glucose 6-phosphate <=> beta-D-Fructose 6-phosphate (R02740, EC 5.3.1.9). Catalysed by glucose-6-phosphate isomerase: GNG29_01125; glucose-6-phosphate isomerase, archaeal: GNG29_03680.
* alpha-D-Glucose 6-phosphate <=> D-Fructose 6-phosphate (R13199, EC 5.3.1.9). Catalysed by glucose-6-phosphate isomerase: GNG29_01125; glucose-6-phosphate isomerase, archaeal: GNG29_03680.
* D-Glucose 1-phosphate <=> D-Glucose 6-phosphate (R08639, EC 5.4.2.2). Catalysed by phosphoglucomutase: GNG29_06465.
* D-Glucose 6-phosphate <=> D-Glucose. ATP + D-Glucose <=> ADP + D-Glucose 6-phosphate (R00299, EC 2.7.1.2). Catalysed by glucokinase: GNG29_16170.
* D-Gluconic acid <=> 6-Phospho-D-gluconate. ATP + D-Gluconic acid <=> ADP + 6-Phospho-D-gluconate (R01737, EC 2.7.1.12). Catalysed by gluconokinase: gntK (GNG29_21390).
* D-Glucose <=> D-Glucono-1,5-lactone. D-Glucose + Ubiquinone <=> D-Glucono-1,5-lactone + Ubiquinol (R06620, EC 1.1.5.2). Catalysed by quinoprotein glucose dehydrogenase: GNG29_04130, GNG29_08035.
* D-Glucose 6-phosphate <=> D-Fructose 6-phosphate (R00771, EC 5.3.1.9). Catalysed by glucose-6-phosphate isomerase: GNG29_01125; glucose-6-phosphate isomerase, archaeal: GNG29_03680.
* 1D-myo-Inositol 3-phosphate <=> myo-Inositol. 1D-myo-Inositol 3-phosphate + H2O <=> myo-Inositol + Orthophosphate (R01187, EC 3.1.3.25). Catalysed by myo-inositol-1(or 4)-monophosphatase: suhB (GNG29_16740).
* Starch <=> D-Glucose 1-phosphate. Starch + Orthophosphate <=> Amylose + D-Glucose 1-phosphate (R02111, EC 2.4.1.1). Catalysed by glycogen phosphorylase: malP (GNG29_21315), GNG29_21345; 4-alpha-glucanotransferase: malQ (GNG29_21310).
* Starch <=> Maltose + Dextrin. Starch <=> Dextrin + Maltose (R02112, EC 3.2.1.1). Catalysed by alpha-amylase: GNG29_00695, amyA (GNG29_14485).
* Maltodextrin <=> Maltose. Maltodextrin + H2O <=> Maltose (R11262, EC 3.2.1.1). Catalysed by alpha-amylase: GNG29_00695, amyA.
* alpha,alpha-Trehalose <=> D-Glucose. alpha,alpha-Trehalose + H2O <=> 2 D-Glucose (R00010, EC 3.2.1.28). Catalysed by alpha,alpha-trehalase: treA (GNG29_13110), treF (GNG29_21780).
* L-Homoserine <=> O-Succinyl-L-homoserine. Succinyl-CoA + L-Homoserine <=> CoA + O-Succinyl-L-homoserine (R01777, EC 2.3.1.46). Catalysed by homoserine O-succinyltransferase/O-acetyltransferase: metA (GNG29_01045).
* O-Succinyl-L-homoserine <=> Succinate + L-Cystathionine. O-Succinyl-L-homoserine + L-Cysteine <=> L-Cystathionine + Succinate (R03260, EC 2.5.1.48). Catalysed by cystathionine gamma-synthase: metB (GNG29_22425).
* Succinate <=> Succinyl-CoA. ATP + Succinate + CoA <=> ADP + Orthophosphate + Succinyl-CoA (R00405, EC 6.2.1.5). Catalysed by succinyl-CoA synthetase alpha subunit: sucD (GNG29_06605); succinyl-CoA synthetase beta subunit: sucC (GNG29_06600).
* Succinate <=> Fumarate. Quinone + Succinate <=> Hydroquinone + Fumarate (R02164, EC 1.3.5.1). Catalysed by succinate dehydrogenase flavoprotein subunit: sdhA (GNG29_06580); succinate dehydrogenase iron-sulfur subunit: sdhB (GNG29_06585); succinate dehydrogenase cytochrome b subunit: sdhC (GNG29_06570); succinate dehydrogenase membrane anchor subunit: sdhD (GNG29_06575); succinate dehydrogenase flavoprotein subunit: frdA (GNG29_02205); succinate dehydrogenase iron-sulfur subunit: GNG29_02200; succinate dehydrogenase subunit C: frdC (GNG29_02195); succinate dehydrogenase subunit D: frdD (GNG29_02190).
* L-Threonine <=> Glycine. L-Threonine <=> Glycine + Acetaldehyde (R00751, EC 4.1.2.48). Catalysed by threonine aldolase: ltaE (GNG29_07550).
* L-Threonine <=> 2-Oxobutanoate. L-Threonine <=> 2-Oxobutanoate + Ammonia (R00996, EC 4.3.1.19). Catalysed by threonine dehydratase: ilvA.
* Links Echinenone and 3'-Hydroxyechinenone. Echinenone + 2 Reduced ferredoxin + H+ + Oxygen <=> 3'-Hydroxyechinenone + 2 Oxidized ferredoxin + H2O (R07561, EC 1.14.15.24). Catalysed by beta-carotene 3-hydroxylase: GNG29_07335.
* Links 3'-Hydroxyechinenone and Adonixanthin. 3'-Hydroxyechinenone + 2 Reduced ferredoxin + H+ + Oxygen <=> Adonixanthin + 2 Oxidized ferredoxin + H2O (R07569, EC 1.14.15.24). Catalysed by beta-carotene 3-hydroxylase: GNG29_07335.
* Echinenone <=> 3-Hydroxyechinenone. Echinenone + 2 Reduced ferredoxin + H+ + Oxygen <=> 3-Hydroxyechinenone + 2 Oxidized ferredoxin + H2O (R07562, EC 1.14.15.24). Catalysed by beta-carotene 3-hydroxylase: GNG29_07335.
* 3-Hydroxyechinenone <=> Adonixanthin. 3-Hydroxyechinenone + 2 Reduced ferredoxin + H+ + Oxygen <=> Adonixanthin + 2 Oxidized ferredoxin + H2O (R07570, EC 1.14.15.24). Catalysed by beta-carotene 3-hydroxylase: GNG29_07335.
* Zeaxanthin <=> Zeaxanthin diglucoside. Zeaxanthin + 2 UDP-glucose <=> Zeaxanthin diglucoside + 2 UDP (R07574, EC 2.4.1.276). Catalysed by zeaxanthin glucosyltransferase: GNG29_18320.
* Fe-coproporphyrin III <=> Coproporphyrin III. Fe-coproporphyrin III + 2 H+ <=> Coproporphyrin III + Fe2+ (R11329, EC 4.99.1.9). Catalysed by protoporphyrin/coproporphyrin ferrochelatase: GNG29_05420.
* Aminofructose 6-phosphate <=> Iminoerythrose 4-phosphate. Aminofructose 6-phosphate + D-Ribose 5-phosphate <=> Iminoerythrose 4-phosphate + Sedoheptulose 7-phosphate (R06590, EC 2.2.1.1). Catalysed by transketolase: GNG29_05810, GNG29_05815, tkt, GNG29_17855, GNG29_17860.
* Cadaverine <=> 5-Aminopentanal. Cadaverine + H2O + Oxygen <=> 5-Aminopentanal + Ammonia + Hydrogen peroxide (R06740, EC 1.4.3.21). Catalysed by primary-amine oxidase: tynA.
* AMP <=> ADP. ATP + AMP <=> 2 ADP (R00127, EC 2.7.4.3). Catalysed by adenylate kinase: GNG29_05415.
* IMP <=> 1-(5'-Phosphoribosyl)-5-formamido-4-imidazolecarboxamide. IMP + H2O <=> 1-(5'-Phosphoribosyl)-5-formamido-4-imidazolecarboxamide (R01127, EC 3.5.4.10). Catalysed by phosphoribosylaminoimidazolecarboxamide formyltransferase / IMP cyclohydrolase: purH (GNG29_01025).
* IMP <=> Xanthosine 5'-phosphate. IMP + NAD+ + H2O <=> Xanthosine 5'-phosphate + NADH + H+ (R01130, EC 1.1.1.205). Catalysed by IMP dehydrogenase: guaB (GNG29_16575).
* Xanthosine 5'-phosphate <=> Xanthine. Xanthosine 5'-phosphate + Diphosphate <=> Xanthine + 5-Phospho-alpha-D-ribose 1-diphosphate (R02142, EC 2.4.2.22, 2.4.2.8). Catalysed by hypoxanthine phosphoribosyltransferase: GNG29_04135; xanthine phosphoribosyltransferase: GNG29_04635.
* Xanthosine 5'-phosphate <=> Xanthosine. Xanthosine 5'-phosphate + H2O <=> Xanthosine + Orthophosphate (R02719, EC 3.1.3.5). Catalysed by 5'-nucleotidase: GNG29_06400; 5'/3'-nucleotidase: surE (GNG29_18225); 5'-nucleotidase / UDP-sugar diphosphatase: ushA (GNG29_05440).
* Xanthosine <=> Xanthine. Xanthosine + Orthophosphate <=> Xanthine + alpha-D-Ribose 1-phosphate (R02297, EC 2.4.2.1). Catalysed by purine-nucleoside phosphorylase: deoD (GNG29_03445); purine/pyrimidine-nucleoside phosphorylase: ppnP (GNG29_04960).
* L-Asparagine <=> L-Aspartate. ATP + L-Aspartate + Ammonia <=> AMP + Diphosphate + L-Asparagine (R00483, EC 6.3.1.1). Catalysed by aspartate--ammonia ligase: asnA (GNG29_22945).
* L-Asparagine <=> L-Aspartate. L-Asparagine + H2O <=> L-Aspartate + Ammonia (R00485, EC 3.5.1.1). Catalysed by L-asparaginase: ansA (GNG29_09325); L-asparaginase / beta-aspartyl-peptidase: iaaA (GNG29_07145).
* Sulfate <=> Adenylyl sulfate. ATP + Sulfate <=> Diphosphate + Adenylyl sulfate (R00529, EC 2.7.7.4). Catalysed by sulfate adenylyltransferase subunit 1: cysN (GNG29_18260); sulfate adenylyltransferase subunit 2: cysD (GNG29_18265).
* L-Asparagine <=> L-Aspartate. ATP + L-Aspartate + L-Glutamine + H2O <=> AMP + Diphosphate + L-Asparagine + L-Glutamate (R00578, EC 6.3.5.4). Catalysed by asparagine synthase (glutamine-hydrolysing): GNG29_06395.
* N-Acetylornithine <=> L-Ornithine. N-Acetylornithine + H2O <=> Acetate + L-Ornithine (R00669, EC 3.5.1.16). Catalysed by acetylornithine deacetylase: argE (GNG29_22355).
* (S)-Lactate <=> Pyruvate. (S)-Lactate + NAD+ <=> Pyruvate + NADH + H+ (R00703, EC 1.1.1.27). Catalysed by L-lactate dehydrogenase: GNG29_10710.
* Ethanol <=> Acetaldehyde. Ethanol + NADP+ <=> Acetaldehyde + NADPH + H+ (R00746, EC 1.1.1.2). Catalysed by alcohol/geraniol dehydrogenase (NADP+): GNG29_20430.
* Ethanol <=> Acetaldehyde. Ethanol + NAD+ <=> Acetaldehyde + NADH + H+ (R00754, EC 1.1.1.1). Catalysed by S-(hydroxymethyl)glutathione dehydrogenase / alcohol dehydrogenase: GNG29_11695, GNG29_19330; acetaldehyde dehydrogenase / alcohol dehydrogenase: adhE (GNG29_12675); alcohol dehydrogenase, propanol-preferring: adhP (GNG29_11010); alcohol dehydrogenase: fucO (GNG29_22620).
* 5-Phosphoribosylamine <=> 5-Phospho-alpha-D-ribose 1-diphosphate. 5-Phosphoribosylamine + Diphosphate + L-Glutamate <=> L-Glutamine + 5-Phospho-alpha-D-ribose 1-diphosphate + H2O (R01072, EC 2.4.2.14). Catalysed by amidophosphoribosyltransferase: purF (GNG29_15920).
* L-Leucine <=> 4-Methyl-2-oxopentanoate. L-Leucine + 2-Oxoglutarate <=> 4-Methyl-2-oxopentanoate + L-Glutamate (R01090, EC 2.6.1.42). Catalysed by branched-chain amino acid aminotransferase: ilvE.
* alpha-D-Glucose <=> beta-D-Glucose (R01602, EC 5.1.3.3). Catalysed by aldose 1-epimerase: galM (GNG29_06720), GNG29_16770.
* beta-D-Glucose <=> beta-D-Glucose 6-phosphate. ATP + beta-D-Glucose <=> ADP + beta-D-Glucose 6-phosphate (R01600, EC 2.7.1.2). Catalysed by glucokinase: GNG29_16170.
* Apo-[acyl-carrier protein] <=> Acyl-carrier protein. CoA + Apo-[acyl-carrier protein] <=> Adenosine 3',5'-bisphosphate + Acyl-carrier protein (R01625, EC 2.7.8.7). Catalysed by holo-[acyl-carrier protein] synthase: GNG29_16865; enterobactin synthetase component D / holo-[acyl-carrier protein] synthase: entD.
* alpha-D-Glucose <=> alpha-D-Glucose 6-phosphate. ATP + alpha-D-Glucose <=> ADP + alpha-D-Glucose 6-phosphate (R01786, EC 2.7.1.2). Catalysed by glucokinase: GNG29_16170.
* (S)-3-Hydroxybutanoyl-CoA <=> Acetoacetyl-CoA. (S)-3-Hydroxybutanoyl-CoA + NAD+ <=> Acetoacetyl-CoA + NADH + H+ (R01975, EC 1.1.1.35). Catalysed by 3-hydroxyacyl-CoA dehydrogenase / enoyl-CoA hydratase / 3-hydroxybutyryl-CoA epimerase: fadJ (GNG29_16025); 3-hydroxyacyl-CoA dehydrogenase / enoyl-CoA hydratase / 3-hydroxybutyryl-CoA epimerase / enoyl-CoA isomerase: fadB (GNG29_21895).
* N-Acetylornithine <=> N-Acetyl-L-glutamate 5-semialdehyde. N-Acetylornithine + 2-Oxoglutarate <=> N-Acetyl-L-glutamate 5-semialdehyde + L-Glutamate (R02283, EC 2.6.1.11). Catalysed by acetylornithine/N-succinyldiaminopimelate aminotransferase: astC (GNG29_21095).
* Prunasin <=> Mandelonitrile. Prunasin + H2O <=> Mandelonitrile + D-Glucose (R02558, EC 3.2.1.21). Catalysed by beta-glucosidase: bglX.
* Prunasin <=> Amygdalin. Prunasin + D-Glucose <=> Amygdalin + H2O (R02985, EC 3.2.1.21). Catalysed by beta-glucosidase: bglX.
* (S)-3-Hydroxybutanoyl-CoA <=> Crotonoyl-CoA. (S)-3-Hydroxybutanoyl-CoA <=> Crotonoyl-CoA + H2O (R03026, EC 4.2.1.17). Catalysed by enoyl-CoA hydratase: GNG29_12055; 3-hydroxyacyl-CoA dehydrogenase / enoyl-CoA hydratase / 3-hydroxybutyryl-CoA epimerase: fadJ; 3-hydroxyacyl-CoA dehydrogenase / enoyl-CoA hydratase / 3-hydroxybutyryl-CoA epimerase / enoyl-CoA isomerase: fadB.
* 5-Phosphoribosylamine <=> 5'-Phosphoribosylglycinamide. ATP + 5-Phosphoribosylamine + Glycine <=> ADP + Orthophosphate + 5'-Phosphoribosylglycinamide (R04144, EC 6.3.4.13). Catalysed by phosphoribosylamine---glycine ligase: purD (GNG29_01020).
* 5'-Phosphoribosylglycinamide <=> 5'-Phosphoribosyl-N-formylglycinamide. 10-Formyltetrahydrofolate + 5'-Phosphoribosylglycinamide <=> Tetrahydrofolate + 5'-Phosphoribosyl-N-formylglycinamide (R04325, EC 2.1.2.2). Catalysed by phosphoribosylglycinamide formyltransferase 1: purN (GNG29_16515).
* 5'-Phosphoribosyl-N-formylglycinamide <=> 2-(Formamido)-N1-(5'-phosphoribosyl)acetamidine. ATP + 5'-Phosphoribosyl-N-formylglycinamide + L-Glutamine + H2O <=> ADP + Orthophosphate + 2-(Formamido)-N1-(5'-phosphoribosyl)acetamidine + L-Glutamate (R04463, EC 6.3.5.3). Catalysed by phosphoribosylformylglycinamidine synthase: purL (GNG29_16825).
* 2-(Formamido)-N1-(5'-phosphoribosyl)acetamidine <=> Aminoimidazole ribotide. ATP + 2-(Formamido)-N1-(5'-phosphoribosyl)acetamidine <=> ADP + Orthophosphate + Aminoimidazole ribotide (R04208, EC 6.3.3.1). Catalysed by phosphoribosylformylglycinamidine cyclo-ligase: purM (GNG29_16510).
* Aminoimidazole ribotide <=> 5-Carboxyamino-1-(5-phospho-D-ribosyl)imidazole. ATP + Aminoimidazole ribotide + HCO3- <=> ADP + Orthophosphate + 5-Carboxyamino-1-(5-phospho-D-ribosyl)imidazole (R07404, EC 6.3.4.18). Catalysed by 5-(carboxyamino)imidazole ribonucleotide synthase: purK (GNG29_05525).
* 5-Carboxyamino-1-(5-phospho-D-ribosyl)imidazole <=> 1-(5-Phospho-D-ribosyl)-5-amino-4-imidazolecarboxylate (R07405, EC 5.4.99.18). Catalysed by 5-(carboxyamino)imidazole ribonucleotide mutase: purE (GNG29_05530).
* 1-(5-Phospho-D-ribosyl)-5-amino-4-imidazolecarboxylate <=> 1-(5'-Phosphoribosyl)-5-amino-4-(N-succinocarboxamide)-imidazole. ATP + 1-(5-Phospho-D-ribosyl)-5-amino-4-imidazolecarboxylate + L-Aspartate <=> ADP + Orthophosphate + 1-(5'-Phosphoribosyl)-5-amino-4-(N-succinocarboxamide)-imidazole (R04591, EC 6.3.2.6). Catalysed by phosphoribosylaminoimidazole-succinocarboxamide synthase: purC (GNG29_16450).
* 1-(5'-Phosphoribosyl)-5-amino-4-(N-succinocarboxamide)-imidazole <=> 1-(5'-Phosphoribosyl)-5-amino-4-imidazolecarboxamide. 1-(5'-Phosphoribosyl)-5-amino-4-(N-succinocarboxamide)-imidazole <=> Fumarate + 1-(5'-Phosphoribosyl)-5-amino-4-imidazolecarboxamide (R04559, EC 4.3.2.2). Catalysed by adenylosuccinate lyase: purB (GNG29_08895).
* 1-(5'-Phosphoribosyl)-5-amino-4-imidazolecarboxamide <=> 1-(5'-Phosphoribosyl)-5-formamido-4-imidazolecarboxamide. 10-Formyltetrahydrofolate + 1-(5'-Phosphoribosyl)-5-amino-4-imidazolecarboxamide <=> Tetrahydrofolate + 1-(5'-Phosphoribosyl)-5-formamido-4-imidazolecarboxamide (R04560, EC 2.1.2.3). Catalysed by phosphoribosylaminoimidazolecarboxamide formyltransferase / IMP cyclohydrolase: purH.
* 5'-Phosphoribosylglycinamide <=> 5'-Phosphoribosyl-N-formylglycinamide. Formate + ATP + 5'-Phosphoribosylglycinamide <=> ADP + Orthophosphate + 5'-Phosphoribosyl-N-formylglycinamide (R06974, EC 6.3.1.21). Catalysed by phosphoribosylglycinamide formyltransferase 2: purT (GNG29_13735).
* (2S,3S)-3-Hydroxy-2-methylbutanoyl-CoA <=> 2-Methylacetoacetyl-CoA. (2S,3S)-3-Hydroxy-2-methylbutanoyl-CoA + NAD+ <=> 2-Methylacetoacetyl-CoA + NADH + H+ (R04203, EC 1.1.1.35). Catalysed by 3-hydroxyacyl-CoA dehydrogenase / enoyl-CoA hydratase / 3-hydroxybutyryl-CoA epimerase: fadJ; 3-hydroxyacyl-CoA dehydrogenase / enoyl-CoA hydratase / 3-hydroxybutyryl-CoA epimerase / enoyl-CoA isomerase: fadB.
* (2S,3S)-3-Hydroxy-2-methylbutanoyl-CoA <=> 2-Methylbut-2-enoyl-CoA. (2S,3S)-3-Hydroxy-2-methylbutanoyl-CoA <=> 2-Methylbut-2-enoyl-CoA + H2O (R04204, EC 4.2.1.17). Catalysed by enoyl-CoA hydratase: GNG29_12055; 3-hydroxyacyl-CoA dehydrogenase / enoyl-CoA hydratase / 3-hydroxybutyryl-CoA epimerase: fadJ; 3-hydroxyacyl-CoA dehydrogenase / enoyl-CoA hydratase / 3-hydroxybutyryl-CoA epimerase / enoyl-CoA isomerase: fadB.
* 2-Octaprenyl-6-methoxy-1,4-benzoquinone <=> 2-Octaprenyl-3-methyl-6-methoxy-1,4-benzoquinone. 2-Octaprenyl-6-methoxy-1,4-benzoquinone + S-Adenosyl-L-methionine <=> 2-Octaprenyl-3-methyl-6-methoxy-1,4-benzoquinone + S-Adenosyl-L-homocysteine (R04990). Catalysed by demethylmenaquinone methyltransferase / 2-methoxy-6-polyprenyl-1,4-benzoquinol methylase: ubiE.
* 2-Octaprenyl-3-methyl-5-hydroxy-6-methoxy-1,4-benzoquinone <=> Ubiquinone-8. 2-Octaprenyl-3-methyl-5-hydroxy-6-methoxy-1,4-benzoquinone + S-Adenosyl-L-methionine <=> Ubiquinone-8 + S-Adenosyl-L-homocysteine (R05614, EC 2.1.1.64). Catalysed by 2-polyprenyl-6-hydroxyphenyl methylase / 3-demethylubiquinone-9 3-methyltransferase: ubiG.
* Links Sinigrin and Sinigrin-6-phosphate. Sinigrin + Protein N(pi)-phospho-L-histidine <=> Sinigrin-6-phosphate + Protein histidine (R13791, EC 2.7.1.-). Catalysed by beta-glucoside PTS system EIICBA component: bglF (GNG29_15290), GNG29_19165.
* UDP-glucose <=> D-Glucose 1-phosphate. UTP + D-Glucose 1-phosphate <=> Diphosphate + UDP-glucose (R00289, EC 2.7.7.9). Catalysed by UTP--glucose-1-phosphate uridylyltransferase: galU (GNG29_12690), galF (GNG29_14890).
* D-Fructose <=> D-Fructose 6-phosphate. ATP + D-Fructose <=> ADP + D-Fructose 6-phosphate (R00760, EC 2.7.1.4). Catalysed by fructokinase: GNG29_04970, GNG29_05765.
* Sucrose <=> D-Fructose. Sucrose + H2O <=> D-Fructose + D-Glucose (R00801, EC 3.2.1.20, 3.2.1.26). Catalysed by alpha-glucosidase: malZ (GNG29_05005); beta-fructofuranosidase: GNG29_05755.
* UDP-glucose <=> alpha,alpha'-Trehalose 6-phosphate. UDP-glucose + alpha-D-Glucose 6-phosphate <=> UDP + alpha,alpha'-Trehalose 6-phosphate (R02737, EC 2.4.1.15). Catalysed by trehalose 6-phosphate synthase: otsA (GNG29_14260).
* alpha,alpha'-Trehalose 6-phosphate <=> alpha,alpha-Trehalose. alpha,alpha'-Trehalose 6-phosphate + H2O <=> alpha,alpha-Trehalose + Orthophosphate (R02778, EC 3.1.3.12). Catalysed by trehalose 6-phosphate phosphatase: otsB (GNG29_14265).
* Prephytoene diphosphate <=> all-trans-Phytoene + Diphosphate (R07270, EC 2.5.1.32). Catalysed by 15-cis-phytoene synthase: GNG29_07330.
* Enzyme N6-(dihydrolipoyl)lysine + NAD+ <=> Enzyme N6-(lipoyl)lysine + NADH + H+ (R07618, EC 1.8.1.4). Catalysed by dihydrolipoyl dehydrogenase: lpdA.
* Sinigrin-6-phosphate + H2O <=> Allyl isothiocyanate + Sulfate + D-Glucose 6-phosphate (R13792, EC 3.2.1.86). Catalysed by 6-phospho-beta-glucosidase: GNG29_00215, ascB (GNG29_15285), GNG29_16505, ascB (GNG29_18145), GNG29_18585, GNG29_18790.

Other genes on the map:
* glpE (GNG29_21335): thiosulfate sulfurtransferase GlpE [K02439; EC 2.8.1.1]
* plsX (GNG29_08685): phosphate acyltransferase PlsX [K03621; EC 2.3.1.274]
* GNG29_20125: 2-(all-trans-polyprenyl)phenol 6-hydroxylase (prephenate) accessory factor UbiT [K24843]

Modules complete in this genome:
* Valine/isoleucine biosynthesis, pyruvate => valine / 2-oxobutanoate => isoleucine (M00019)
* Cysteine biosynthesis, serine => cysteine (M00021)
* Shikimate pathway, phosphoenolpyruvate + erythrose-4P => chorismate (M00022)
* Tryptophan biosynthesis, chorismate => tryptophan (M00023)
* Phenylalanine biosynthesis, chorismate => phenylpyruvate => phenylalanine (M00024)
* C10-C20 isoprenoid biosynthesis, bacteria (M00364)
* Histidine biosynthesis, PRPP => histidine (M00026)
* Glyoxylate cycle (M00012)
* Menaquinone biosynthesis, chorismate (+ polyprenyl-PP) => menaquinol (M00116)
* Ubiquinone biosynthesis, prokaryotes, chorismate (+ polyprenyl-PP) => ubiquinol (M00117)
* Pantothenate biosynthesis, valine/L-aspartate => pantothenate (M00119)
* Threonine biosynthesis, aspartate => homoserine => threonine (M00018)
* Heme biosynthesis, plants and bacteria, glutamate => heme (M00121)
* C5 isoprenoid biosynthesis, non-mevalonate pathway (M00096)
* Lycopene biosynthesis, geranylgeranyl-PP => lycopene (M00097)
* Trehalose biosynthesis, D-glucose-1P => trehalose (M00565)
* Leucine biosynthesis, 2-oxoisovalerate => 2-oxoisocaproate (M00432)
* Siroheme biosynthesis, glutamyl-tRNA => siroheme (M00846)
* dTDP-L-Rha biosynthesis, Glc-1P => dTDP-L-Rha (M00793)
* Ubiquinone biosynthesis, O2-independent, prokaryotes, chorismate (+ polyprenyl-PP) => ubiquinol (M00989)
* Zeaxanthin biosynthesis, lycopene => beta-carotene => zeaxanthin (M01045)

Related pathways:
* Glycolysis / Gluconeogenesis; Citrate cycle (TCA cycle); Pentose phosphate pathway; Ascorbate and aldarate metabolism; Mycolic acid biosynthesis; Ubiquinone and other terpenoid-quinone biosynthesis; Arginine biosynthesis; Purine metabolism; Alanine, aspartate and glutamate metabolism; Glycine, serine and threonine metabolism; Monobactam biosynthesis; Cysteine and methionine metabolism; Valine, leucine and isoleucine degradation; Valine, leucine and isoleucine biosynthesis; Lysine biosynthesis; Carbapenem biosynthesis; Histidine metabolism; Tryptophan metabolism; Phenylalanine, tyrosine and tryptophan biosynthesis; Novobiocin biosynthesis; Phosphonate and phosphinate metabolism; Cyanoamino acid metabolism; Starch and sucrose metabolism; Streptomycin biosynthesis; Polyketide sugar unit biosynthesis; Acarbose and validamycin biosynthesis; Glycerolipid metabolism; Glycerophospholipid metabolism; alpha-Linolenic acid metabolism; Glyoxylate and dicarboxylate metabolism; Butanoate metabolism; Riboflavin metabolism; Pantothenate and CoA biosynthesis; Porphyrin metabolism; Terpenoid backbone biosynthesis; Carotenoid biosynthesis; Biosynthesis of various siderophores; Biosynthesis of various plant secondary metabolites; Biosynthesis of siderophore group nonribosomal peptides
